One subsystem of Model Exported from COBRA Toolbox (emilpaulitz/PCM), a genome-scale metabolic model of an organism or community that the file does not name: 26 reactions and 9 genes.

1. 15-cis-phytoene:plastoquinone oxidoreductase, EC 1.3.5.5
   NAD+ + all-trans-Phytoene <-> NADH + H+, proton + all-trans-Phytofluene  (chloroplast)
   Genes: lcl_NC_033800.1_prot_XP_020273319.1_4363 or lcl_NC_033800.1_prot_XP_020273320.1_4364 or lcl_NC_033800.1_prot_XP_020273321.1_4365

2. 15-cis-phytoene:acceptor oxidoreductase, EC 1.3.5.5, 1.3.99.30
   NAD+ + all-trans-Phytofluene <-> NADH + H+, proton + all-trans-zeta-Carotene  (chloroplast)
   Genes: LOC109848301 or lcl_NC_033800.1_prot_XP_020273319.1_4363 or lcl_NC_033800.1_prot_XP_020273320.1_4364 or lcl_NC_033800.1_prot_XP_020273321.1_4365

3. zeta-Carotene, hydrogen-donor:oxygen oxidoreductase, EC 1.3.5.6, 1.3.99.30
   NADH + O2, oxygen + H+, proton + all-trans-zeta-Carotene <-> 2 H2O, water + NAD+ + all-trans-Neurosporene  (chloroplast)
   Genes: LOC109833809 or LOC109848301 or lcl_NC_033796.1_prot_XP_020257225.1_2213

4. Neurosporene, hydrogen-donor:oxygen oxidoreductase, EC 1.3.5.6, 1.3.99.30
   NADH + O2, oxygen + H+, proton + all-trans-Neurosporene <-> 2 H2O, water + NAD+ + Lycopene  (chloroplast)
   Genes: LOC109833809 or LOC109848301 or lcl_NC_033796.1_prot_XP_020257225.1_2213

5. alpha-carotene,reduced ferredoxin [iron-sulfur] cluster:oxygen 3-oxidoreductase, EC 1.14.15.24
   O2, oxygen + 2 H+, proton + 2 Reduced ferredoxin + alpha-Carotene <-> H2O, water + 2 Oxidized ferredoxin + Zeinoxanthin  (chloroplast)

6. zeinoxanthin,[reduced NADPH---hemoprotein reductase]:oxygen oxidoreductase (3-hydroxylating), EC 1.14.14.158
   O2, oxygen + H+, proton + [Reduced NADPH---hemoprotein reductase] + Zeinoxanthin <-> H2O, water + [Oxidized NADPH---hemoprotein reductase] + Lutein  (chloroplast)

7. cytochrome P-450 reductase, EC 1.6.2.4
   NADPH + [Oxidized NADPH---hemoprotein reductase] <-> NADP+ + [Reduced NADPH---hemoprotein reductase]  (chloroplast)
   Note: Probably in the ER; noother way to reduce this compound was found

8. carotenoid beta-end group lyase (decyclizing), EC 5.5.1.19
   Lycopene -> gamma-carotene  (chloroplast)
   Genes: lcl_NC_033794.1_prot_XP_020246931.1_4312

9. carotenoid beta-end group lyase (decyclizing), EC 5.5.1.19
   gamma-carotene -> beta-Carotene  (chloroplast)
   Genes: lcl_NC_033794.1_prot_XP_020246931.1_4312

10. beta-carotene,reduced ferredoxin [iron-sulfur] cluster:oxygen 3-oxidoreductase, EC 1.14.15.24
   2 O2, oxygen + 4 H+, proton + 4 Reduced ferredoxin + beta-Carotene -> 2 H2O, water + 4 Oxidized ferredoxin + Zeaxanthin  (chloroplast)

11. zeaxanthin,NADH:oxygen oxidoreductase, EC 1.14.15.21
   O2, oxygen + 2 H+, proton + 2 Reduced ferredoxin + Zeaxanthin -> H2O, water + 2 Oxidized ferredoxin + Antheraxanthin  (chloroplast)

12. zeaxanthin,NADH:oxygen oxidoreductase, EC 1.14.15.21
   O2, oxygen + 2 H+, proton + 2 Reduced ferredoxin + Antheraxanthin -> H2O, water + 2 Oxidized ferredoxin + Violaxanthin  (chloroplast)

13. carotenoid psi-end group lyase (decyclizing); 5.5.1.18
   Lycopene -> delta-Carotene  (chloroplast)
   Genes: LOC109835611

14. carotenoid beta-end group lyase (decyclizing); 5.5.1.19
   delta-Carotene -> alpha-Carotene  (chloroplast)
   Genes: lcl_NC_033794.1_prot_XP_020246931.1_4312

15. carotenoid psi-end group lyase (decyclizing); 5.5.1.18
   delta-Carotene <-> epsilon-Carotene  (chloroplast)
   Genes: LOC109835611

16. carotenoid psi-end group lyase (decyclizing); 5.5.1.18
   all-trans-Neurosporene <-> alpha-Zeacarotene  (chloroplast)
   Genes: LOC109835611

17. carotenoid beta-end group lyase (decyclizing); 5.5.1.19
   all-trans-Neurosporene <-> beta-Zeacarotene  (chloroplast)
   Genes: lcl_NC_033794.1_prot_XP_020246931.1_4312

18. carotenoid beta-end group lyase (decyclizing); 5.5.1.19
   beta-Zeacarotene <-> 7,8-Dihydro-beta-carotene  (chloroplast)
   Genes: lcl_NC_033794.1_prot_XP_020246931.1_4312

19. 15-cis-phytoene:plastoquinone oxidoreductase, EC 1.3.5.5
   15-cis-Phytoene + 2 Plastoquinone-9 -> 2 Plastoquinol-9 + 9,15,9'-tricis-zeta-Carotene  (chloroplast)
   Genes: lcl_NC_033800.1_prot_XP_020273319.1_4363 or lcl_NC_033800.1_prot_XP_020273320.1_4364 or lcl_NC_033800.1_prot_XP_020273321.1_4365

20. 9,15,9'-tricis-zeta-carotene cis-trans-isomerase, EC 5.2.1.12
   9,15,9'-tricis-zeta-Carotene <-> 9,9'-dicis-zeta-Carotene  (chloroplast)
   Genes: LOC109823824

21. 9,9'-dicis-zeta-carotene:quinone oxidoreductase, EC 1.3.5.6
   2 Quinone + 9,9'-dicis-zeta-Carotene <-> 2 Hydroquinone + 7,9,7',9'-tetracis-Lycopene  (chloroplast)
   Genes: LOC109833809 or lcl_NC_033796.1_prot_XP_020257225.1_2213

22. 9,9'-dicis-zeta-carotene:quinone oxidoreductase, EC 1.3.5.6
   Quinone + 9,9'-dicis-zeta-Carotene <-> Hydroquinone + 7,9,9'-tricis-Neurosporene  (chloroplast)
   Genes: LOC109833809 or lcl_NC_033796.1_prot_XP_020257225.1_2213

23. 7,9,9'-tricis-neurosporene:quinone oxidoreductase, EC 1.3.5.6
   Quinone + 7,9,9'-tricis-Neurosporene <-> Hydroquinone + 7,9,7',9'-tetracis-Lycopene  (chloroplast)
   Genes: LOC109833809 or lcl_NC_033796.1_prot_XP_020257225.1_2213

24. 15-cis-phytoene:plastoquinone oxidoreductase, EC 1.3.5.5
   15-cis-Phytoene + Plastoquinone-9 -> Plastoquinol-9 + 15,9'-dicis-Phytofluene  (chloroplast)
   Genes: lcl_NC_033800.1_prot_XP_020273319.1_4363 or lcl_NC_033800.1_prot_XP_020273320.1_4364 or lcl_NC_033800.1_prot_XP_020273321.1_4365

25. 15,9'-dicis-phytofluene:plastoquinone oxidoreductase, EC 1.3.5.5
   Plastoquinone-9 + 15,9'-dicis-Phytofluene -> Plastoquinol-9 + 9,15,9'-tricis-zeta-Carotene  (chloroplast)
   Genes: lcl_NC_033800.1_prot_XP_020273319.1_4363 or lcl_NC_033800.1_prot_XP_020273320.1_4364 or lcl_NC_033800.1_prot_XP_020273321.1_4365

26. lycopene cyclase; 5.5.1.19
   3,4-Dehydrolycopene <-> Torulene  (chloroplast)
   Genes: lcl_NC_033794.1_prot_XP_020246931.1_4312

Subsystem: Carotenoid metabolism